Squalene and cholesterol synthesis in Lactobacillus brevis subsp. gravesensis ATCC 27305
Subsystem of AGORA 1.03 Lactobacillus brevis subsp. gravesensis ATCC 27305, a genome-scale metabolic model of Lactobacillus brevis subsp. gravesensis ATCC 27305. It holds 5 reactions and 5 genes.

1. Hydroxymethylglutaryl CoA synthase, EC 2.3.3.10
   CoA + H+ + Hydroxymethylglutaryl-CoA <=> Acetoacetyl-CoA + Acetyl-CoA + H2O  (cytosol)
   Genes: 525310.3.peg.2110

2. Mevalonate Kinase (ATP) Cytosol
   ATP + (R)-mevalonate => (R)-5-phosphonatomevalonate(3-) + ADP + H+  (cytosol)
   Genes: 525310.3.peg.2219

3. Phosphomevalonate Kinase, Cytosol
   (R)-5-phosphonatomevalonate(3-) + ATP => (R)-5-Diphosphomevalonate + ADP  (cytosol)
   Genes: 525310.3.peg.2217

4. Diphosphomevalonate Decarboxylase, Cytosol
   (R)-5-Diphosphomevalonate + ATP => ADP + CO2 + Isopentenyl diphosphate + phosphate  (cytosol)
   Genes: 525310.3.peg.2218

5. Isopentenyl-Diphosphate D-Isomerase, EC 5.3.3.2
   Isopentenyl diphosphate <=> Dimethylallyl diphosphate  (cytosol)
   Genes: 525310.3.peg.2216